Aminoacyl-tRNA biosynthesis in Yarrowia lipolytica CLIB122
Subsystem of iYali4_cobra (edkerk/YarrowiaLipolytica-GEM), a genome-scale metabolic model of Yarrowia lipolytica CLIB122. It holds 26 reactions and 26 genes.

1. alanyl-tRNA synthetase, EC 6.1.1.7
   L-alanine + ATP + tRNA(Ala) => AMP + diphosphate + Ala-tRNA(Ala)  (cytoplasm)
   Genes: YALI0B04180g

2. arginyl-tRNA synthetase, EC 6.1.1.19
   ATP + L-arginine + tRNA(Arg) => AMP + diphosphate + Arg-tRNA(Arg)  (cytoplasm)
   Genes: YALI0E17985g

3. arginyl-tRNA synthetase, EC 6.1.1.19
   ATP + L-arginine + tRNA(Arg), mitchondrial => AMP + diphosphate + Arg-tRNA(Arg)  (mitochondrion)
   Genes: YALI0E17985g

4. Asparaginyl-tRNA synthetase, EC 6.1.1.22
   ATP + L-asparagine + tRNA(Asn) => AMP + diphosphate + Asn-tRNA(Asn)  (cytoplasm)
   Genes: YALI0E05005g

5. asparaginyl-tRNA synthetase, miotchondrial, EC 6.1.1.22
   ATP + L-asparagine + tRNA(Asn), mitchondrial => AMP + diphosphate + Asn-tRNA(Asn)  (mitochondrion)
   Genes: YALI0E04939g

6. Aspartyl-tRNA synthetase, EC 6.1.1.12
   ATP + L-aspartate + tRNA(Asp) => AMP + diphosphate + Asp-tRNA(Asp)  (cytoplasm)
   Genes: YALI0D22264g

7. Aspartyl-tRNA synthetase, EC 6.1.1.12
   ATP + L-aspartate + tRNA(Asp), mitchondrial => AMP + diphosphate + Asp-tRNA(Asp)  (mitochondrion)
   Genes: YALI0F26433g

8. cysteinyl-tRNA synthetase, EC 6.1.1.16
   ATP + L-cysteine + tRNA(Cys) => AMP + diphosphate + Cys-tRNA(Cys)  (cytoplasm)
   Genes: YALI0D15268g

9. glutaminyl-tRNA synthetase, EC 6.1.1.18
   L-glutamine + ATP + tRNA(Gln) => AMP + diphosphate + Gln-tRNA(Gln)  (cytoplasm)
   Genes: YALI0C03674g

10. glutamyl-tRNA synthetase, EC 6.1.1.17
   L-glutamate + ATP + tRNA(Glu) => AMP + diphosphate + Glu-tRNA(Glu)  (cytoplasm)
   Genes: YALI0E28468g

11. glutamyl-tRNA synthetase, EC 6.1.1.17
   L-glutamate + ATP + tRNA(Glu), mitchondrial => AMP + diphosphate + Glu-tRNA(Glu)  (mitochondrion)
   Genes: YALI0E17919g

12. glycyl-tRNA synthetase, EC 6.1.1.14
   ATP + L-glycine + tRNA(Gly) => AMP + diphosphate + Gly-tRNA(Gly)  (cytoplasm)
   Genes: YALI0E14597g

13. histidyl-tRNA synthetase, EC 6.1.1.21
   ATP + L-histidine + tRNA(His) => AMP + diphosphate + His-tRNA(His)  (cytoplasm)
   Genes: YALI0E13123g

14. histidyl-tRNA synthetase, EC 6.1.1.21
   ATP + L-histidine + tRNA(His), mitchondrial => AMP + diphosphate + His-tRNA(His)  (mitochondrion)
   Genes: YALI0E13123g

15. lysyl-tRNA synthetase, EC 6.1.1.6
   ATP + L-lysine + tRNA(Lys) => AMP + diphosphate + Lys-tRNA(Lys)  (cytoplasm)
   Genes: YALI0F16291g

16. lysyl-tRNA synthetase, EC 6.1.1.6
   ATP + L-lysine + tRNA(Lys), mitchondrial => AMP + diphosphate + Lys-tRNA(Lys)  (mitochondrion)
   Genes: YALI0D23639g

17. methionyl-tRNA synthetase, EC 6.1.1.10
   L-methionine + ATP + tRNA(Met) => AMP + diphosphate + Met-tRNA(Met)  (cytoplasm)
   Genes: YALI0F29843g

18. methionyl-tRNA synthetase, EC 6.1.1.10
   ATP + L-methionine + tRNA(Met), mitchondrial => AMP + diphosphate + Met-tRNA(Met)  (mitochondrion)
   Genes: YALI0D03619g

19. phenylalanyl-tRNA synthetase, EC 6.1.1.20
   ATP + L-phenylalanine + tRNA(Phe) => AMP + diphosphate + Phe-tRNA(Phe)  (cytoplasm)
   Genes: YALI0E22979g and YALI0D16643g

20. phenylalanyl-tRNA synthetase, EC 6.1.1.20
   ATP + L-phenylalanine + tRNA(Phe), mitchondrial => AMP + diphosphate + Phe-tRNA(Phe)  (mitochondrion)
   Genes: YALI0C18535g

21. prolyl-tRNA synthetase, EC 6.1.1.15
   ATP + L-proline + tRNA(Pro) => H+ + AMP + diphosphate + Pro-tRNA(Pro)  (cytoplasm)
   Genes: YALI0E05027g

22. seryl-tRNA synthetase, EC 6.1.1.11
   ATP + L-serine + tRNA(Ser) => AMP + diphosphate + Ser-tRNA(Ser)  (cytoplasm)
   Genes: YALI0B05918g or YALI0F02629g

23. threonyl-tRNA synthetase, EC 6.1.1.3
   ATP + L-threonine + tRNA(Thr) => AMP + diphosphate + Thr-tRNA(Thr)  (cytoplasm)
   Genes: YALI0A09427g or YALI0F11231g

24. threonyl-tRNA synthetase, EC 6.1.1.3
   ATP + L-threonine + tRNA(Thr), mitchondrial => AMP + diphosphate + Thr-tRNA(Thr)  (mitochondrion)
   Genes: YALI0A09427g or YALI0F11231g

25. tyrosyl-tRNA synthetase, EC 6.1.1.1
   ATP + L-tyrosine + tRNA(Tyr) => AMP + diphosphate + Tyr-tRNA(Tyr)  (cytoplasm)
   Genes: YALI0C15224g

26. tyrosyl-tRNA synthetase, EC 6.1.1.1
   ATP + L-tyrosine + tRNA(Tyr), mitchondrial => AMP + diphosphate + Tyr-tRNA(Tyr)  (mitochondrion)
   Genes: YALI0E29139g

Genes: YALI0B04180g, YALI0E17985g, YALI0E05005g, YALI0E04939g, YALI0D22264g, YALI0F26433g, YALI0D15268g, YALI0C03674g, YALI0E28468g, YALI0E17919g, YALI0E14597g, YALI0E13123g, YALI0F16291g, YALI0D23639g, YALI0F29843g, YALI0D03619g, YALI0E22979g, YALI0D16643g, YALI0C18535g, YALI0E05027g, YALI0B05918g, YALI0F02629g, YALI0A09427g, YALI0F11231g, YALI0C15224g, YALI0E29139g